Cysteine Metabolism in an organism or community that the file does not name
Subsystem of Model Exported from COBRA Toolbox (computer-aided-biotech/iMN22HE), a genome-scale metabolic model of an organism or community that the file does not name. It holds 3 reactions and 1 gene.

1. serine O acetyltransferase, EC 2.3.1.30
   Acetyl-CoA + L-Serine <-> CoA + O-Acetyl-L-serine  (cytosol)
   Genes: ANME2D_RS16985
   Rhea 24560, 24561; KEGG R00586; MetaNetX MNXR188826

2. cysteine synthase reversible
   Hydrogen sulfide + O-Acetyl-L-serine -> H+ + Acetate + L-Cysteine  (cytosol)

3. Cysteine Desulfhydrase, EC 4.4.1.1, 4.4.1.28, 4.4.1.8
   H2O + L-Cysteine <-> Pyruvate + Ammonium + Hydrogen sulfide  (cytosol)
   Rhea 24931, 24932; KEGG R00782; MetaNetX MNXR96994